Nucleotide Metabolism in Lactobacillus vaginalis DSM 5837 ATCC 49540
Subsystem of EMBL GEMs Lactobacillus vaginalis DSM 5837 ATCC 49540, a genome-scale metabolic model of Lactobacillus vaginalis DSM 5837 ATCC 49540. It holds 3 reactions and 3 genes.
The model file names no subsystems; reactions are grouped by the subsystem or pathway that their identifiers have in BiGG, VMH, KEGG or MetaCyc, so a group may be only a fragment of its pathway.

1. Adenylate kinase (Inorganic triphosphate) (ADK2), EC 2.7.4.3
   AMP + Inorganic triphosphate <=> ADP + Diphosphate  (cytosol)
   Genes: WP_003716673.1

2. CMP deaminase (CMPDAi), EC 3.5.4.12
   CMP + H+ + H2O => Ammonium + UMP  (cytosol)
   Genes: N4627_RS03585

3. CTP synthase  NH3 (CTPS1), EC 6.3.4.2
   ATP + Ammonium + UTP => ADP + CTP + 2 H+ + Phosphate  (cytosol)
   Genes: WP_040531806.1

Genes: WP_003716673.1, N4627_RS03585, WP_040531806.1